iLca12A_640 (Fxe/biomodels): Folate Biosynthesis | Folate Biosynthesis (Phoenix Copy) | pyrimidine conversions
Organism: an organism or community that the file does not name
3 reactions and 2 genes.

reaction | equation | compartment | EC | gene rule | PMID
ATP:thymidine 5'-phosphotransferase | ATP + Thymidine ⇌ ADP + dTMP | cytoplasm | 2.7.1.21 | peg1450 | -
ATP:deoxyuridine 5'-phosphotransferase | ATP + Deoxyuridine ⇌ ADP + dUMP | cytoplasm | 2.7.1.21 | peg1450 | -
5,10-Methylenetetrahydrofolate:dUMP C-methyltransferase | 5-10-Methylenetetrahydrofolate + dUMP → dTMP + Dihydrofolate | cytoplasm | 2.1.1.45 | peg1665 | -